SRR9205634.asm1 (Gibbons-Lab/2021_microbiome_course_data): Histidine metabolism
Organism: an organism or community that the file does not name
21 reactions and 15 genes.
The model file names no subsystems; reactions are grouped by the subsystem or pathway that their identifiers have in BiGG, VMH, KEGG or MetaCyc, so a group may be only a fragment of its pathway.

- Allantoate + H2O <=> (-)-Ureidoglycolate + Urea in the cytosol. Allantoate amidinohydrolase  reversible (EC 3.5.3.4), no gene assigned.
- N-Formyl-L-glutamate + H2O => Formate + L-Glutamate + H+ in the cytosol. N-Formyl-L-glutamate amidohydrolase (EC 3.5.1.68), no gene assigned.
- L-Glutamate + 3-(Imidazol-4-yl)-2-oxopropyl phosphate => 2-Oxoglutarate + L-Histidinol phosphate in the cytosol. Histidinol-phosphate transaminase (EC 2.6.1.9), encoded by k141_23_30.
- H2O + L-Histidinol phosphate => L-Histidinol + Phosphate in the cytosol. Histidinol-phosphatase (EC 3.1.3.15), encoded by k141_23_31 or k141_45_19.
- H2O + L-Histidinol + 2 Nicotinamide adenine dinucleotide => 3 H+ + L-Histidine + 2 Nicotinamide adenine dinucleotide - reduced in the cytosol. Histidinol dehydrogenase, cytosol (EC 1.1.1.23), encoded by k141_23_29.
- L-Histidine => Ammonium + Urocanate in the cytosol. Histidase r (EC 4.3.1.3), encoded by k141_24_15.
- H2O + Urocanate => 4-Imidazolone-5-propanoate in the cytosol. Urocanase (EC 4.2.1.49), encoded by k141_24_14.
- 4-Imidazolone-5-propanoate + H2O => N-Formimino-L-glutamate in the cytosol. 4 Imidazolone 5 propanoate propionase, encoded by k141_24_16.
- H2O + N-Formimino-L-glutamate => Formamide + L-Glutamate in the cytosol. N Formimino L glutamate formiminohydrolase, no gene assigned.
- 4-Imidazolone-5-propanoate + H2O => N-Formimidoyl-L-glutamate in the cytosol. Imidazolonepropionase (EC 3.5.2.7), encoded by k141_24_16.
- N-Formimidoyl-L-glutamate + 5,6,7,8-Tetrahydrofolate => 5-Formiminotetrahydrofolate + L-Glutamate in the cytosol. Formimidoyltransferase cyclodeaminase (EC 2.1.2.5, 4.3.1.4), encoded by k141_24_13.
- H2O + L-Histidinol + 2 Nicotinamide adenine dinucleotide => 3 H+ + L-Histidine + 2 Nicotinamide adenine dinucleotide - reduced in the cytosol. Histidinol dehydrogenase (EC 1.1.1.23), encoded by k141_23_29.
- L-Histidinol + Nicotinamide adenine dinucleotide <=> H+ + L-histidinal + Nicotinamide adenine dinucleotide - reduced in the cytosol. Histidinol dehydrogenase step (Histidinal forming), encoded by k141_23_29.
- H2O + L-histidinal + Nicotinamide adenine dinucleotide => 2 H+ + L-Histidine + Nicotinamide adenine dinucleotide - reduced in the cytosol. Histidinol dehydrogenase (histidine forming), encoded by k141_23_29.
- ATP + Alpha-D-Ribose 5-phosphate <=> AMP + H+ + 5-Phospho-alpha-D-ribose 1-diphosphate in the cytosol. Phosphoribosylpyrophosphate synthetase (EC 2.7.6.1), encoded by k141_23_235.
- ATP + 5-Phospho-alpha-D-ribose 1-diphosphate => Diphosphate + 1-(5-Phosphoribosyl)-ATP in the cytosol. ATP phosphoribosyltransferase (EC 2.4.2.17), encoded by k141_23_28.
- H2O + 1-(5-Phosphoribosyl)-ATP => H+ + Diphosphate + 1-(5-Phosphoribosyl)-AMP in the cytosol. Phosphoribosyl-ATP pyrophosphatase (EC 3.6.1.31), encoded by k141_23_29 or k141_23_35 or k141_45_63.
- H2O + 1-(5-Phosphoribosyl)-AMP => 1-(5-Phosphoribosyl)-5-[(5-phosphoribosylamino)methylideneamino]imidazole-4-carboxamide in the cytosol. Phosphoribosyl-AMP cyclohydrolase (EC 3.5.4.19), encoded by k141_23_29 or k141_23_35.
- 1-(5-Phosphoribosyl)-5-[(5-phosphoribosylamino)methylideneamino]imidazole-4-carboxamide <=> 5-[(5-phospho-1-deoxyribulos-1-ylamino)methylideneamino]-1-(5-phosphoribosyl)imidazole-4-carboxamide in the cytosol. 1-(5-phosphoribosyl)-5-[(5-phosphoribosylamino)methylideneamino)imidazole-4-carboxamide isomerase (EC 5.3.1.16), encoded by k141_23_33 or k141_23_34.
- L-Glutamine + 5-[(5-phospho-1-deoxyribulos-1-ylamino)methylideneamino]-1-(5-phosphoribosyl)imidazole-4-carboxamide => 5-Amino-1-(5-Phospho-D-ribosyl)imidazole-4-carboxamide + D-erythro-1-(Imidazol-4-yl)glycerol 3-phosphate + L-Glutamate + H+ in the cytosol. Imidazole-glycerol-3-phosphate synthase (EC 2.4.2.-, 4.1.3.-), encoded by k141_23_32 or k141_23_34 or (k141_23_32 and k141_23_34).
- D-erythro-1-(Imidazol-4-yl)glycerol 3-phosphate => H2O + 3-(Imidazol-4-yl)-2-oxopropyl phosphate in the cytosol. Imidazoleglycerol-phosphate dehydratase (EC 4.2.1.19), encoded by k141_23_31.

Genes: k141_24_16, k141_23_28, k141_24_13, k141_23_29, k141_24_15, k141_23_31, k141_45_19, k141_23_30, k141_23_32, k141_23_34, k141_23_35, k141_45_63, k141_23_33, k141_23_235, k141_24_14